One subsystem of P2_A3 (Mvgnu/glyclact), a genome-scale metabolic model of an organism or community that the file does not name: 280 reactions and 17 genes (part 2 of 3).
The model file names no subsystems; reactions are grouped by the subsystem or pathway that their identifiers have in BiGG, VMH, KEGG or MetaCyc, so a group may be only a fragment of its pathway.

96. Ethanolamine transport via diffusion (extracellular)
   Ethanolamine [extracellular space] <-> Ethanolamine [periplasm]
   Genes: JCDJINHA_00300 or JCDJINHA_00667 or JCDJINHA_01239 or JCDJINHA_01795 or JCDJINHA_02437 or JCDJINHA_02610
   Rhea 32747, 32748; MetaNetX MNXR97974

97. Ethanesulfonate transport via diffusion (extracellular to periplasm)
   Ethanesulfonate [extracellular space] <-> Ethanesulfonate [periplasm]
   Genes: JCDJINHA_00300 or JCDJINHA_00667 or JCDJINHA_01239 or JCDJINHA_01795 or JCDJINHA_02437 or JCDJINHA_02610 or JCDJINHA_03168 or JCDJINHA_04704
   MetaNetX MNXR97978

98. Ethanol transport via diffusion (extracellular to periplasm)
   Ethanol [extracellular space] <-> Ethanol [periplasm]
   Genes: JCDJINHA_00300 or JCDJINHA_00667 or JCDJINHA_01239 or JCDJINHA_01795 or JCDJINHA_02437 or JCDJINHA_02610 or JCDJINHA_03168 or JCDJINHA_04704
   Rhea 35267, 35268; MetaNetX MNXR97980

99. Fructose 6-phosphate transport via diffusion (extracellular to periplasm)
   D-Fructose 6-phosphate [extracellular space] <-> D-Fructose 6-phosphate [periplasm]
   Genes: JCDJINHA_00300 or JCDJINHA_00667 or JCDJINHA_01239 or JCDJINHA_01795 or JCDJINHA_02437 or JCDJINHA_02610
   MetaNetX MNXR99076

100. Formaldehyde transport via diffusion (extracellular to periplasm)
   Formaldehyde [extracellular space] <-> Formaldehyde [periplasm]
   Genes: JCDJINHA_00300 or JCDJINHA_00667 or JCDJINHA_01239 or JCDJINHA_01795 or JCDJINHA_02437 or JCDJINHA_02610
   MetaNetX MNXR99238

101. Iron (II) transport via diffusion (extracellular to periplasm)
   Fe2+ [extracellular space] <-> Fe2+ [periplasm]
   Genes: JCDJINHA_00300 or JCDJINHA_00667 or JCDJINHA_01239 or JCDJINHA_01795 or JCDJINHA_02437 or JCDJINHA_02610 or JCDJINHA_03168 or JCDJINHA_03899 or JCDJINHA_04704
   Rhea 28486, 28487; MetaNetX MNXR99505

102. Iron (III) transport via diffusion (extracellular to periplasm)
   Iron (Fe3+) [extracellular space] <-> Iron (Fe3+) [periplasm]
   Genes: JCDJINHA_00300 or JCDJINHA_00667 or JCDJINHA_01239 or JCDJINHA_01795 or JCDJINHA_02437 or JCDJINHA_02610 or JCDJINHA_03168 or JCDJINHA_04704
   Rhea 34971, 34972; MetaNetX MNXR99522

103. Formate transport via diffusion (extracellular to periplasm)
   Formate [extracellular space] <-> Formate [periplasm]
   Genes: JCDJINHA_00300 or JCDJINHA_00667 or JCDJINHA_01239 or JCDJINHA_01795 or JCDJINHA_02437 or JCDJINHA_02610 or JCDJINHA_03168 or JCDJINHA_04704
   Rhea 29679, 29680; MetaNetX MNXR99620

104. Fructoselysine transporter via diffusion (extracellular)
   Fructoselysine [extracellular space] <-> Fructoselysine [periplasm]
   Genes: JCDJINHA_00300 or JCDJINHA_00667 or JCDJINHA_01239 or JCDJINHA_01795 or JCDJINHA_02437 or JCDJINHA_02610
   Rhea 28454, 28455; MetaNetX MNXR99657

105. D-fructuronate transport via diffusion (extracellular)
   D-Fructuronate [extracellular space] <-> D-Fructuronate [periplasm]
   Genes: JCDJINHA_00300 or JCDJINHA_00667 or JCDJINHA_01239 or JCDJINHA_01795 or JCDJINHA_02437 or JCDJINHA_02610
   MetaNetX MNXR99659

106. D-fructose transport via diffusion (extracellular to periplasm)
   D-Fructose [extracellular space] <-> D-Fructose [periplasm]
   Genes: JCDJINHA_00300 or JCDJINHA_00667 or JCDJINHA_01239 or JCDJINHA_01795 or JCDJINHA_02437 or JCDJINHA_02610
   MetaNetX MNXR99663

107. L-fucose transport via diffusion (extracellular to periplasm)
   L-Fucose [extracellular space] <-> L-Fucose [periplasm]
   Genes: JCDJINHA_00300 or JCDJINHA_00667 or JCDJINHA_01239 or JCDJINHA_01795 or JCDJINHA_02437 or JCDJINHA_02610
   MetaNetX MNXR99704

108. Fumarate transport via diffusion (extracellular to periplasm)
   Fumarate [extracellular space] <-> Fumarate [periplasm]
   Genes: JCDJINHA_00300 or JCDJINHA_00667 or JCDJINHA_01239 or JCDJINHA_01795 or JCDJINHA_02437 or JCDJINHA_02610
   MetaNetX MNXR99715

109. Fusidic acid transport via diffusion (extracellular to periplasm)
   Fusidic acid [extracellular space] <-> Fusidic acid [periplasm]
   Genes: JCDJINHA_00667 or JCDJINHA_01795 or JCDJINHA_02437
   Rhea 35103, 35104; MetaNetX MNXR99717

110. D-glucose 1-phosphate transport via diffusion
   D-Glucose 1-phosphate [extracellular space] <-> D-Glucose 1-phosphate [periplasm]
   Genes: JCDJINHA_00300 or JCDJINHA_00667 or JCDJINHA_01239 or JCDJINHA_01795 or JCDJINHA_02437 or JCDJINHA_02610
   MetaNetX MNXR99849

111. Glycero-3-phosphocholine transport via diffusion (extracellular to periplasm)
   Sn-Glycero-3-phosphocholine [extracellular space] <-> Sn-Glycero-3-phosphocholine [periplasm]
   Genes: JCDJINHA_00300 or JCDJINHA_00667 or JCDJINHA_01239 or JCDJINHA_01795 or JCDJINHA_02437 or JCDJINHA_02610
   Rhea 32911, 32912; MetaNetX MNXR99874

112. Glycero-3-phosphoethanolamine transport via diffusion (extracellular to periplasm)
   Sn-Glycero-3-phosphoethanolamine [extracellular space] <-> Sn-Glycero-3-phosphoethanolamine [periplasm]
   Genes: JCDJINHA_00300 or JCDJINHA_00667 or JCDJINHA_01239 or JCDJINHA_01795 or JCDJINHA_02437 or JCDJINHA_02610
   MetaNetX MNXR99884

113. Glycerophoglycerol transport via diffusion (extracellular to periplasm)
   Glycerophosphoglycerol [extracellular space] <-> Glycerophosphoglycerol [periplasm]
   Genes: JCDJINHA_00300 or JCDJINHA_00667 or JCDJINHA_01239 or JCDJINHA_01795 or JCDJINHA_02437 or JCDJINHA_02610
   MetaNetX MNXR99886

114. Glycero-3-phospho-1-inositol transport via diffusion (extracellular to periplasm)
   Sn-Glycero-3-phospho-1-inositol [extracellular space] <-> Sn-Glycero-3-phospho-1-inositol [periplasm]
   Genes: JCDJINHA_00300 or JCDJINHA_00667 or JCDJINHA_01239 or JCDJINHA_01795 or JCDJINHA_02437 or JCDJINHA_02610
   Rhea 32915, 32916; MetaNetX MNXR99888

115. Glycerophosphserine transport via diffusion (extracellular to periplasm)
   Glycerophosphoserine [extracellular space] <-> Glycerophosphoserine [periplasm]
   Genes: JCDJINHA_00300 or JCDJINHA_00667 or JCDJINHA_01239 or JCDJINHA_01795 or JCDJINHA_02437 or JCDJINHA_02610
   MetaNetX MNXR99893

116. Glucose 6-phosphate transport via diffusion (extracellular to periplasm)
   D-Glucose 6-phosphate [extracellular space] <-> D-Glucose 6-phosphate [periplasm]
   Genes: JCDJINHA_00300 or JCDJINHA_00667 or JCDJINHA_01239 or JCDJINHA_01795 or JCDJINHA_02437 or JCDJINHA_02610
   MetaNetX MNXR99915

117. D-galactose 1-phosphate transport via diffusion (extracellular to periplasm)
   Alpha-D-Galactose 1-phosphate [extracellular space] <-> Alpha-D-Galactose 1-phosphate [periplasm]
   Genes: JCDJINHA_00300 or JCDJINHA_00667 or JCDJINHA_01239 or JCDJINHA_01795 or JCDJINHA_02437 or JCDJINHA_02610
   MetaNetX MNXR99923

118. D Galactosamine transport transport via diffusion extracellular to periplasm
   D Galactosamine C6H13NO5 [extracellular space] <-> D Galactosamine C6H13NO5 [periplasm]
   Genes: JCDJINHA_00667 or JCDJINHA_01795 or JCDJINHA_02437
   MetaNetX MNXR99933

119. Beta D-galactose transport via diffusion (extracellular to periplasm)
   Beta D-Galactose [extracellular space] <-> Beta D-Galactose [periplasm]
   Genes: JCDJINHA_00300 or JCDJINHA_00667 or JCDJINHA_01239 or JCDJINHA_01795 or JCDJINHA_02437 or JCDJINHA_02610
   MetaNetX MNXR99953

120. L-galactonate transport via diffusion (extracellular to periplasm)
   L-Galactonate [extracellular space] <-> L-Galactonate [periplasm]
   Genes: JCDJINHA_00300 or JCDJINHA_00667 or JCDJINHA_01239 or JCDJINHA_01795 or JCDJINHA_02437 or JCDJINHA_02610
   MetaNetX MNXR99959

121. D-galactonate transport via diffusion (extracellular to periplasm)
   D-Galactonate [extracellular space] <-> D-Galactonate [periplasm]
   Genes: JCDJINHA_00300 or JCDJINHA_00667 or JCDJINHA_01239 or JCDJINHA_01795 or JCDJINHA_02437 or JCDJINHA_02610
   MetaNetX MNXR99961

122. D-galactarte transport via diffusion (extracellular to periplasm)
   D-Galactarate [extracellular space] <-> D-Galactarate [periplasm]
   Genes: JCDJINHA_00300 or JCDJINHA_00667 or JCDJINHA_01239 or JCDJINHA_01795 or JCDJINHA_02437 or JCDJINHA_02610
   Rhea 28478, 28479; MetaNetX MNXR99963

123. Galactitol transport via diffusion (extracellular to periplasm)
   Galactitol [extracellular space] <-> Galactitol [periplasm]
   Genes: JCDJINHA_00300 or JCDJINHA_00667 or JCDJINHA_01239 or JCDJINHA_01795 or JCDJINHA_02437 or JCDJINHA_02610
   Rhea 33143, 33144; MetaNetX MNXR100019

124. D-galacturonate transport via diffusion (extracellular to periplasm)
   D-Galacturonate [extracellular space] <-> D-Galacturonate [periplasm]
   Genes: JCDJINHA_00300 or JCDJINHA_00667 or JCDJINHA_01239 or JCDJINHA_01795 or JCDJINHA_02437 or JCDJINHA_02610 or JCDJINHA_03168 or JCDJINHA_04704
   MetaNetX MNXR100021

125. D-galactose transport via diffusion (extracellular to periplasm)
   D-Galactose [extracellular space] <-> D-Galactose [periplasm]
   Genes: JCDJINHA_00300 or JCDJINHA_00667 or JCDJINHA_01239 or JCDJINHA_01795 or JCDJINHA_02437 or JCDJINHA_02610
   Rhea 34915, 34916; MetaNetX MNXR100025

126. D-glucosamine 6-phosphate transport via diffusion (extracellular to periplasm)
   D-Glucosamine 6-phosphate [extracellular space] <-> D-Glucosamine 6-phosphate [periplasm]
   Genes: JCDJINHA_00300 or JCDJINHA_00667 or JCDJINHA_01239 or JCDJINHA_01795 or JCDJINHA_02437 or JCDJINHA_02610
   MetaNetX MNXR100031

127. D-glucosamine transport via diffusion (extracellular to periplasm)
   D-Glucosamine [extracellular space] <-> D-Glucosamine [periplasm]
   Genes: JCDJINHA_00300 or JCDJINHA_00667 or JCDJINHA_01239 or JCDJINHA_01795 or JCDJINHA_02437 or JCDJINHA_02610
   MetaNetX MNXR100035

128. Gamma-butyrobetaine transport via diffusion (extracellular to periplasm)
   Gamma-butyrobetaine [extracellular space] <-> Gamma-butyrobetaine [periplasm]
   Genes: JCDJINHA_00667 or JCDJINHA_01239 or JCDJINHA_01795 or JCDJINHA_02437 or JCDJINHA_02610
   Rhea 32835, 32836; MetaNetX MNXR100053

129. GDP transport via diffusion (extracellular to periplasm)
   GDP [extracellular space] <-> GDP [periplasm]
   Genes: JCDJINHA_00300 or JCDJINHA_00667 or JCDJINHA_01239 or JCDJINHA_01795 or JCDJINHA_02437 or JCDJINHA_02610
   MetaNetX MNXR100096

130. D-gluconate transport via diffusion (extracellular to periplasm)
   D-Gluconate [extracellular space] <-> D-Gluconate [periplasm]
   Genes: JCDJINHA_00300 or JCDJINHA_00667 or JCDJINHA_01239 or JCDJINHA_01795 or JCDJINHA_02437 or JCDJINHA_02610
   MetaNetX MNXR100210

131. D-glucarate transport via diffusion (extracellular to periplasm)
   D-Glucarate [extracellular space] <-> D-Glucarate [periplasm]
   Genes: JCDJINHA_00300 or JCDJINHA_00667 or JCDJINHA_01239 or JCDJINHA_01795 or JCDJINHA_02437 or JCDJINHA_02610
   Rhea 28474, 28475; MetaNetX MNXR100222

132. D-glucuronate 1-phosphate transport via diffusion (extracellular to periplasm)
   D-Glucuronate 1-phosphate [extracellular space] <-> D-Glucuronate 1-phosphate [periplasm]
   Genes: JCDJINHA_00300 or JCDJINHA_00667 or JCDJINHA_01239 or JCDJINHA_01795 or JCDJINHA_02437 or JCDJINHA_02610
   MetaNetX MNXR100231

133. D-glucuronat transport via diffusion (extracellular to periplasm)
   D-Glucuronate [extracellular space] <-> D-Glucuronate [periplasm]
   Genes: JCDJINHA_00300 or JCDJINHA_00667 or JCDJINHA_01239 or JCDJINHA_01795 or JCDJINHA_02437 or JCDJINHA_02610 or JCDJINHA_03168 or JCDJINHA_04704
   MetaNetX MNXR100235

134. Glucose transport via diffusion (extracellular to periplasm)
   D-Glucose [extracellular space] <-> D-Glucose [periplasm]
   Genes: JCDJINHA_00667 or JCDJINHA_01795 or JCDJINHA_02437
   MetaNetX MNXR100188

135. L-glutamine transport via diffusion (extracellular to periplasm)
   L-Glutamine [extracellular space] <-> L-Glutamine [periplasm]
   Genes: JCDJINHA_00300 or JCDJINHA_00667 or JCDJINHA_01239 or JCDJINHA_01795 or JCDJINHA_02437 or JCDJINHA_02610
   MetaNetX MNXR100259

136. L-glutamate transport via diffusion (extracellular to periplasm)
   L-Glutamate [extracellular space] <-> L-Glutamate [periplasm]
   Genes: JCDJINHA_00300 or JCDJINHA_00667 or JCDJINHA_01239 or JCDJINHA_01795 or JCDJINHA_02437 or JCDJINHA_02610
   MetaNetX MNXR100301

137. Glyceraldehyde transport via diffusion (extracellular to periplasm)
   D-Glyceraldehyde [extracellular space] <-> D-Glyceraldehyde [periplasm]
   Genes: JCDJINHA_00300 or JCDJINHA_00667 or JCDJINHA_01239 or JCDJINHA_01795 or JCDJINHA_02437 or JCDJINHA_02610
   MetaNetX MNXR100311

138. Glycine betaine transport via diffusion (extracellular to periplasm)
   Glycine betaine [extracellular space] <-> Glycine betaine [periplasm]
   Genes: JCDJINHA_00300 or JCDJINHA_00667 or JCDJINHA_01795 or JCDJINHA_02437 or JCDJINHA_02610
   Rhea 28943, 28944; MetaNetX MNXR100317

139. Glycerol-2-phosphate transport via diffusion (extracellular to periplasm)
   Glycerol 2-phosphate [extracellular space] <-> Glycerol 2-phosphate [periplasm]
   Genes: JCDJINHA_00300 or JCDJINHA_00667 or JCDJINHA_01239 or JCDJINHA_01795 or JCDJINHA_02437 or JCDJINHA_02610
   MetaNetX MNXR100319

140. Glycerol-3-phosphate transport via diffusion (extracellular to periplasm)
   Glycerol 3-phosphate [extracellular space] <-> Glycerol 3-phosphate [periplasm]
   Genes: JCDJINHA_00300 or JCDJINHA_00667 or JCDJINHA_01239 or JCDJINHA_01795 or JCDJINHA_02437 or JCDJINHA_02610
   Rhea 34967, 34968; MetaNetX MNXR100308

141. D-glycerate transport via diffusion (extracellular to periplasm)
   (R)-Glycerate [extracellular space] <-> (R)-Glycerate [periplasm]
   Genes: JCDJINHA_00300 or JCDJINHA_00667 or JCDJINHA_01239 or JCDJINHA_01795 or JCDJINHA_02437 or JCDJINHA_02610
   MetaNetX MNXR100323

142. Glycolate transport via diffusion (extracellular to periplasm)
   Glycolate [extracellular space] <-> Glycolate [periplasm]
   Genes: JCDJINHA_00300 or JCDJINHA_00667 or JCDJINHA_01239 or JCDJINHA_01795 or JCDJINHA_02437 or JCDJINHA_02610
   Rhea 29447, 29448; MetaNetX MNXR100333

143. Glycerol transport via diffusion (extracellular to periplasm)
   Glycerol [extracellular space] <-> Glycerol [periplasm]
   Genes: JCDJINHA_00300 or JCDJINHA_00667 or JCDJINHA_01239 or JCDJINHA_01795 or JCDJINHA_02437 or JCDJINHA_02610 or JCDJINHA_03168 or JCDJINHA_04704
   Rhea 29675, 29676; MetaNetX MNXR100343

144. Glycine transport via diffusion (extracellular to periplasm)
   Glycine [extracellular space] <-> Glycine [periplasm]
   Genes: JCDJINHA_00300 or JCDJINHA_00667 or JCDJINHA_01239 or JCDJINHA_01795 or JCDJINHA_02437 or JCDJINHA_02610
   MetaNetX MNXR100371

145. GMP transport via diffusion (extracellular to periplasm)
   GMP [extracellular space] <-> GMP [periplasm]
   Genes: JCDJINHA_00300 or JCDJINHA_00667 or JCDJINHA_01239 or JCDJINHA_01795 or JCDJINHA_02437 or JCDJINHA_02610
   MetaNetX MNXR100386

146. Guanosine transport via diffusion (extracellular to periplasm)
   Guanosine [extracellular space] <-> Guanosine [periplasm]
   Genes: JCDJINHA_00300 or JCDJINHA_00667 or JCDJINHA_01239 or JCDJINHA_01795 or JCDJINHA_02437 or JCDJINHA_02610
   MetaNetX MNXR100433

147. Glutathione transport via diffusion (extracellular to periplasm)
   Reduced glutathione [extracellular space] <-> Reduced glutathione [periplasm]
   Genes: JCDJINHA_00300 or JCDJINHA_00667 or JCDJINHA_01239 or JCDJINHA_01795 or JCDJINHA_02437 or JCDJINHA_02610
   MetaNetX MNXR100449

148. GTP transport via diffusion (extracellular to periplasm)
   GTP [extracellular space] <-> GTP [periplasm]
   Genes: JCDJINHA_00300 or JCDJINHA_00667 or JCDJINHA_01239 or JCDJINHA_01795 or JCDJINHA_02437 or JCDJINHA_02610
   MetaNetX MNXR100462

149. Hydrogen peroxide transport via diffusion (external)
   Hydrogen peroxide [extracellular space] <-> Hydrogen peroxide [periplasm]
   Genes: JCDJINHA_00300 or JCDJINHA_00667 or JCDJINHA_01239 or JCDJINHA_01795 or JCDJINHA_02437 or JCDJINHA_02610 (can also be spontaneous)
   MetaNetX MNXR98640

150. H2O transport via diffusion (extracellular to periplasm)
   H2O [extracellular space] <-> H2O [periplasm]
   Genes: JCDJINHA_00300 or JCDJINHA_00667 or JCDJINHA_00981 or JCDJINHA_01239 or JCDJINHA_01260 or JCDJINHA_01795 or JCDJINHA_02437 or JCDJINHA_02610 or JCDJINHA_03168 or JCDJINHA_03677 or JCDJINHA_04498 or JCDJINHA_04704 (can also be spontaneous)
   Rhea 29667, 29668; MetaNetX MNXR98641

151. H2s transport via diffusion (extracellular to periplasm)
   Hydrogen sulfide [extracellular space] <-> Hydrogen sulfide [periplasm]
   Genes: JCDJINHA_00300 or JCDJINHA_00667 or JCDJINHA_01239 or JCDJINHA_01795 or JCDJINHA_02437 or JCDJINHA_02610
   MetaNetX MNXR100494

152. Hydrogen transport via diffusion (extracellular to periplasm)
   Hydrogen [extracellular space] <-> Hydrogen [periplasm]
   Genes: JCDJINHA_00300 or JCDJINHA_00667 or JCDJINHA_01239 or JCDJINHA_01795 or JCDJINHA_02437 or JCDJINHA_02610 or JCDJINHA_03168 or JCDJINHA_04704
   MetaNetX MNXR100495

153. 3-hydroxycinnamic acid transport via diffusion (extracellular to periplasm)
   3-hydroxycinnamic acid [extracellular space] <-> 3-hydroxycinnamic acid [periplasm]
   Genes: JCDJINHA_00300 or JCDJINHA_00667 or JCDJINHA_01239 or JCDJINHA_01795 or JCDJINHA_02437 or JCDJINHA_02610
   MetaNetX MNXR100571

154. Mercury (Hg+2) transport via diffusion (extracellular to periplasm)
   Mercury charged 2 [extracellular space] <-> Mercury charged 2 [periplasm]
   Genes: JCDJINHA_00300 or JCDJINHA_00667 or JCDJINHA_01239 or JCDJINHA_01795 or JCDJINHA_02437 or JCDJINHA_02610
   Rhea 32815, 32816; MetaNetX MNXR100625

155. L-histidine transport via diffusion (extracellular to periplasm)
   L-Histidine [extracellular space] <-> L-Histidine [periplasm]
   Genes: JCDJINHA_00300 or JCDJINHA_00667 or JCDJINHA_01239 or JCDJINHA_01795 or JCDJINHA_02437 or JCDJINHA_02610
   MetaNetX MNXR100649

156. L-homoserine transport via diffusion (extracellular to periplasm)
   L-Homoserine [extracellular space] <-> L-Homoserine [periplasm]
   Genes: JCDJINHA_00300 or JCDJINHA_00667 or JCDJINHA_01239 or JCDJINHA_01795 or JCDJINHA_02437 or JCDJINHA_02610
   MetaNetX MNXR100678

157. 3-(3-hydroxyphenyl)propionate transport via diffusion (extracellular to periplasm)
   3-(3-hydroxy-phenyl)propionate [extracellular space] <-> 3-(3-hydroxy-phenyl)propionate [periplasm]
   Genes: JCDJINHA_00300 or JCDJINHA_00667 or JCDJINHA_01239 or JCDJINHA_01795 or JCDJINHA_02437 or JCDJINHA_02610
   MetaNetX MNXR100697

158. Hexanoate transport via diffusion (extracellular to periplasm)
   Hexanoate (n-C6:0) [extracellular space] <-> Hexanoate (n-C6:0) [periplasm]
   Genes: JCDJINHA_00300 or JCDJINHA_00667 or JCDJINHA_01239 or JCDJINHA_01795 or JCDJINHA_02437 or JCDJINHA_02610
   MetaNetX MNXR100750

159. Hypoxanthine transport via diffusion (extracellular to periplasm)
   Hypoxanthine [extracellular space] <-> Hypoxanthine [periplasm]
   Genes: JCDJINHA_00300 or JCDJINHA_00667 or JCDJINHA_01239 or JCDJINHA_01795 or JCDJINHA_02437 or JCDJINHA_02610 or JCDJINHA_03168 or JCDJINHA_04704
   MetaNetX MNXR100749

160. Proton transport via diffusion (extracellular to periplasm)
   H+ [extracellular space] <-> H+ [periplasm]
   Genes: JCDJINHA_00300 or JCDJINHA_00667 or JCDJINHA_01239 or JCDJINHA_01795 or JCDJINHA_02437 or JCDJINHA_02610 or JCDJINHA_03168 or JCDJINHA_04704
   Rhea 34979, 34980; MetaNetX MNXR100765

161. Citrate transport via diffusion extracellular to periplasm
   Isocitrate [extracellular space] <-> Isocitrate [periplasm]
   Genes: JCDJINHA_00667 or JCDJINHA_01239 or JCDJINHA_01795 or JCDJINHA_02437
   MetaNetX MNXR100788

162. L-idonate transport via diffusion (extracellular to periplasm)
   L-Idonate [extracellular space] <-> L-Idonate [periplasm]
   Genes: JCDJINHA_00300 or JCDJINHA_00667 or JCDJINHA_01239 or JCDJINHA_01795 or JCDJINHA_02437 or JCDJINHA_02610
   MetaNetX MNXR100804

163. L-isoleucine transport via diffusion (extracellular to periplasm)
   L-Isoleucine [extracellular space] <-> L-Isoleucine [periplasm]
   Genes: JCDJINHA_00300 or JCDJINHA_00667 or JCDJINHA_01239 or JCDJINHA_01795 or JCDJINHA_02437 or JCDJINHA_02610 or JCDJINHA_03168 or JCDJINHA_04704
   MetaNetX MNXR100824

164. IMP transport via diffusion (extracellular to periplasm)
   IMP [extracellular space] <-> IMP [periplasm]
   Genes: JCDJINHA_00300 or JCDJINHA_00667 or JCDJINHA_01239 or JCDJINHA_01795 or JCDJINHA_02437 or JCDJINHA_02610
   MetaNetX MNXR100831

165. Indole transport via diffusion (extracellular to periplasm)
   Indole [extracellular space] <-> Indole [periplasm]
   Genes: JCDJINHA_00300 or JCDJINHA_00667 or JCDJINHA_01239 or JCDJINHA_01795 or JCDJINHA_02437 or JCDJINHA_02610
   MetaNetX MNXR100836

166. Inositol transport via diffusion (extracellular to periplasm)
   Myo-Inositol [extracellular space] <-> Myo-Inositol [periplasm]
   Genes: JCDJINHA_00300 or JCDJINHA_00667 or JCDJINHA_01239 or JCDJINHA_01795 or JCDJINHA_02437 or JCDJINHA_02610
   Rhea 32867, 32868; MetaNetX MNXR100848

167. Isethionate transport via diffusion (extracellular to periplasm)
   Isethionic acid [extracellular space] <-> Isethionic acid [periplasm]
   Genes: JCDJINHA_00300 or JCDJINHA_00667 or JCDJINHA_01239 or JCDJINHA_01795 or JCDJINHA_02437 or JCDJINHA_02610 or JCDJINHA_03168 or JCDJINHA_04704
   MetaNetX MNXR100881

168. Potassium transport via diffusion (extracellular to periplasm)
   Potassium [extracellular space] <-> Potassium [periplasm]
   Genes: JCDJINHA_00300 or JCDJINHA_00667 or JCDJINHA_01239 or JCDJINHA_01795 or JCDJINHA_02437 or JCDJINHA_02610 or JCDJINHA_03168 or JCDJINHA_04704
   Rhea 29463, 29464; MetaNetX MNXR100950

169. L-alanyl-D-glutamate transport via diffusion (extracellular to periplasm)
   L-alanine-D-glutamate [extracellular space] <-> L-alanine-D-glutamate [periplasm]
   Genes: JCDJINHA_00667 or JCDJINHA_01795 or JCDJINHA_02437
   Rhea 35127, 35128; MetaNetX MNXR101003

170. L-alanyl-L-glutamate transport via diffusion (extracellular to periplasm)
   L-alanine-L-glutamate [extracellular space] <-> L-alanine-L-glutamate [periplasm]
   Genes: JCDJINHA_00667 or JCDJINHA_01795 or JCDJINHA_02437
   Rhea 35135, 35136; MetaNetX MNXR101005

171. Lactose transport via diffusion (extracellular to periplasm)
   Lactose [extracellular space] <-> Lactose [periplasm]
   Genes: JCDJINHA_00300 or JCDJINHA_00667 or JCDJINHA_01239 or JCDJINHA_01795 or JCDJINHA_02437 or JCDJINHA_02610
   MetaNetX MNXR101027

172. L-leucine transport via diffusion (extracellular to periplasm)
   L-Leucine [extracellular space] <-> L-Leucine [periplasm]
   Genes: JCDJINHA_00300 or JCDJINHA_00667 or JCDJINHA_01239 or JCDJINHA_01795 or JCDJINHA_02437 or JCDJINHA_02610 or JCDJINHA_03168 or JCDJINHA_04704
   MetaNetX MNXR101057

173. Lipoate transport via diffusion (extracellular to periplasm)
   Lipoate [extracellular space] <-> Lipoate [periplasm]
   Genes: JCDJINHA_00667 or JCDJINHA_01795 or JCDJINHA_02437
   Rhea 29755, 29756; MetaNetX MNXR101092

174. L-lysine transport via diffusion (extracellular to periplasm)
   L-Lysine [extracellular space] <-> L-Lysine [periplasm]
   Genes: JCDJINHA_00300 or JCDJINHA_00667 or JCDJINHA_01239 or JCDJINHA_01572 or JCDJINHA_01795 or JCDJINHA_02437 or JCDJINHA_02610 or JCDJINHA_03168 or JCDJINHA_04704
   MetaNetX MNXR101269

175. L-Lyxose transport via diffusion (extracellular to periplasm)
   L-Lyxose [extracellular space] <-> L-Lyxose [periplasm]
   Genes: JCDJINHA_00300 or JCDJINHA_00667 or JCDJINHA_01239 or JCDJINHA_01795 or JCDJINHA_02437 or JCDJINHA_02610
   MetaNetX MNXR101272

176. L-lactate transport via diffusion (extracellular to periplasm)
   L-Lactate [extracellular space] <-> L-Lactate [periplasm]
   Genes: JCDJINHA_00300 or JCDJINHA_00667 or JCDJINHA_01239 or JCDJINHA_01795 or JCDJINHA_02437 or JCDJINHA_02610
   Rhea 34987, 34988; MetaNetX MNXR100999

177. D-Malate transport via diffusion (extracellular to periplasm)
   D-Malate [extracellular space] <-> D-Malate [periplasm]
   Genes: JCDJINHA_00300 or JCDJINHA_00667 or JCDJINHA_01239 or JCDJINHA_01795 or JCDJINHA_02437 or JCDJINHA_02610
   MetaNetX MNXR101341

178. Malate transport via diffusion (extracellular to periplasm)
   L-Malate [extracellular space] <-> L-Malate [periplasm]
   Genes: JCDJINHA_00300 or JCDJINHA_00667 or JCDJINHA_01239 or JCDJINHA_01795 or JCDJINHA_02437 or JCDJINHA_02610
   MetaNetX MNXR101367

179. Mannose 6-phosphate transport via diffusion (extracellular to periplasm)
   D-Mannose 6-phosphate [extracellular space] <-> D-Mannose 6-phosphate [periplasm]
   Genes: JCDJINHA_00300 or JCDJINHA_00667 or JCDJINHA_01239 or JCDJINHA_01795 or JCDJINHA_02437 or JCDJINHA_02610
   MetaNetX MNXR101385

180. 2-O-alpha-mannosyl-D-glycerate transport via diffusion (extracellular to periplasm)
   2(alpha-D-Mannosyl)-D-glycerate [extracellular space] <-> 2(alpha-D-Mannosyl)-D-glycerate [periplasm]
   Genes: JCDJINHA_00300 or JCDJINHA_00667 or JCDJINHA_01239 or JCDJINHA_01795 or JCDJINHA_02437 or JCDJINHA_02610
   MetaNetX MNXR101395

181. D-mannose transport via diffusion (extracellular to periplasm)
   D-Mannose [extracellular space] <-> D-Mannose [periplasm]
   Genes: JCDJINHA_00300 or JCDJINHA_00667 or JCDJINHA_01239 or JCDJINHA_01795 or JCDJINHA_02437 or JCDJINHA_02610
   MetaNetX MNXR101402

182. Melibiose transport via diffusion (extracellular to periplasm)
   Melibiose [extracellular space] <-> Melibiose [periplasm]
   Genes: JCDJINHA_00300 or JCDJINHA_00667 or JCDJINHA_01239 or JCDJINHA_01795 or JCDJINHA_02437 or JCDJINHA_02610
   MetaNetX MNXR138589

183. Methanol transport via diffusion (extracellular to periplasm)
   Methanol [extracellular space] <-> Methanol [periplasm]
   Genes: JCDJINHA_00667 or JCDJINHA_01795 or JCDJINHA_02437 or JCDJINHA_03168 or JCDJINHA_04704 (can also be spontaneous)
   Rhea 34871, 34872; MetaNetX MNXR101464

184. D-methionine transport via diffusion (extracellular to periplasm)
   D-Methionine [extracellular space] <-> D-Methionine [periplasm]
   Genes: JCDJINHA_00300 or JCDJINHA_00667 or JCDJINHA_01239 or JCDJINHA_01795 or JCDJINHA_02437 or JCDJINHA_02610
   Rhea 34911, 34912; MetaNetX MNXR101473

185. L-methionine S-oxide diffusion (extracellular)
   L-Methionine Sulfoxide [extracellular space] <-> L-Methionine Sulfoxide [periplasm]
   Genes: JCDJINHA_00300 or JCDJINHA_00667 or JCDJINHA_01239 or JCDJINHA_01795 or JCDJINHA_02437 or JCDJINHA_02610
   MetaNetX MNXR101483

186. L-methionine R-oxide diffusion (extracellular)
   L-methionine-R-sulfoxide [extracellular space] <-> L-methionine-R-sulfoxide [periplasm]
   Genes: JCDJINHA_00300 or JCDJINHA_00667 or JCDJINHA_01239 or JCDJINHA_01795 or JCDJINHA_02437 or JCDJINHA_02610
   MetaNetX MNXR138593

187. L-methionine transport via diffusion (extracellular to periplasm)
   L-Methionine [extracellular space] <-> L-Methionine [periplasm]
   Genes: JCDJINHA_00300 or JCDJINHA_00667 or JCDJINHA_01239 or JCDJINHA_01795 or JCDJINHA_02437 or JCDJINHA_02610
   MetaNetX MNXR101493

Subsystem: Transport, Outer Membrane Porin